# Cardiolipin Biosynthesis CL(a-13:0/i-19:0/i-22:0/i-20:0) (SMP0047814, PW048720)

Organism: Homo sapiens
Category: Disease

## Summary
Cardiolipin (CL) is an important component of the inner mitochondrial membrane where it constitutes about 20% of the total lipid composition. It is essential for the optimal function of numerous enzymes that are involved in mitochondrial energy metabolism. (Wikipedia) Cardiolipin biosynthesis occurs mainly in the mitochondria, but there also exists an alternative synthesis route for CDP-diacylglycerol that takes place in the endoplasmic reticulum. This second route may supplement this pathway. All membrane-localized enzymes are coloured dark green in the image. First, dihydroxyacetone phosphate (or glycerone phosphate) from glycolysis is used by the cytosolic enzyme glycerol-3-phosphate dehydrogenase [NAD(+)] to synthesize sn-glycerol 3-phosphate. Second, the mitochondrial outer membrane enzyme glycerol-3-phosphate acyltransferase esterifies an acyl-group to the sn-1 position of sn-glycerol 3-phosphate to form 1-acyl-sn-glycerol 3-phosphate (lysophosphatidic acid or LPA). Third, the enzyme 1-acyl-sn-glycerol-3-phosphate acyltransferase converts LPA into phosphatidic acid (PA or 1,2-diacyl-sn-glycerol 3-phosphate) by esterifying an acyl-group to the sn-2 position of the glycerol backbone. PA is then transferred to the inner mitochondrial membrane to continue cardiolipin synthesis. Fourth, magnesium-dependent phosphatidate cytidylyltransferase catalyzes the conversion of PA into CDP-diacylglycerol. Fifth, CDP-diacylglycerol--glycerol-3-phosphate 3-phosphatidyltransferase synthesizes phosphatidylglycerophosphate (PGP). Sixth, phosphatidylglycerophosphatase and protein-tyrosine phosphatase dephosphorylates PGP to form phosphatidylglycerol (PG). Last, cardiolipin synthase catalyzes the synthesis of cardiolipin by transferring a phosphatidyl group from a second CDP-diacylglycerol to PG. It requires a divalent metal cation cofactor. Newly synthesized cardiolipins undergo remodeling, a process carried out by the enzyme tafazzin. A mutated tafazzin gene disrupts this post-synthetic remodeling and causes Barth syndrome (BTHS), an X-linked human disease (PMID: 16973164). BTHS patients seem to lack acyl specificity and consequently, many potential cardiolipin species can exist (PMID: 16226238).

## Reactions
1. NADH + Dihydroxyacetone phosphate + Hydrogen Ion => NAD + Glycerol 3-phosphate; enzyme: Glycerol-3-phosphate dehydrogenase [NAD(+)], cytoplasmic (GPD1)
2. Anteisotridecanoyl-CoA + Glycerol 3-phosphate => Coenzyme A + LPA(a-13:0/0:0); enzyme: Glycerol-3-phosphate acyltransferase 1, mitochondrial (GPAM)
3. LPA(a-13:0/0:0) + Isononadecanoyl-CoA => Coenzyme A + PA(a-13:0/i-19:0); enzyme: 1-acyl-sn-glycerol-3-phosphate acyltransferase epsilon (AGPAT5)
4. Cytidine triphosphate + PA(a-13:0/i-19:0) => CDP-DG(a-13:0/i-19:0) + Pyrophosphate; enzyme: Phosphatidate cytidylyltransferase 2 (CDS2); EC 2.7.7.41
5. CDP-DG(a-13:0/i-19:0) + Glycerol 3-phosphate => Cytidine monophosphate + PGP(a-13:0/i-19:0); enzyme: CDP-diacylglycerol--glycerol-3-phosphate 3-phosphatidyltransferase, mitochondrial (PGS1); EC 2.7.8.5
6. Water + PGP(a-13:0/i-19:0) => PG(a-13:0/i-19:0) + Phosphate; enzyme: Phosphatidylglycerophosphatase and protein-tyrosine phosphatase 1 (PTPMT1)
7. PG(a-13:0/i-19:0) + CDP-DG(i-22:0/i-20:0) => Cytidine monophosphate + CL(a-13:0/i-19:0/i-22:0/i-20:0); enzyme: Cardiolipin synthase (CRLS1)

## Linked pathways
Glycolysis via Dihydroxyacetone phosphate

## Proteins
Phosphatidate cytidylyltransferase 2 (CDS2, O95674); Cardiolipin synthase (CRLS1, Q9UJA2); CDP-diacylglycerol--glycerol-3-phosphate 3-phosphatidyltransferase, mitochondrial (PGS1, Q32NB8); Glycerol-3-phosphate acyltransferase 1, mitochondrial (GPAM, Q9HCL2); Glycerol-3-phosphate dehydrogenase [NAD(+)], cytoplasmic (GPD1, P21695); Phosphatidylglycerophosphatase and protein-tyrosine phosphatase 1 (PTPMT1, Q8WUK0); 1-acyl-sn-glycerol-3-phosphate acyltransferase epsilon (AGPAT5, Q9NUQ2)

## Metabolites
Anteisotridecanoyl-CoA; CDP-DG(a-13:0/i-19:0); CDP-DG(i-22:0/i-20:0); CL(a-13:0/i-19:0/i-22:0/i-20:0); Coenzyme A; Cytidine monophosphate; Cytidine triphosphate; Dihydroxyacetone phosphate; Glycerol 3-phosphate; Hydrogen Ion; Isononadecanoyl-CoA; LPA(a-13:0/0:0); NAD; NADH; PA(a-13:0/i-19:0); PG(a-13:0/i-19:0); PGP(a-13:0/i-19:0); Phosphate; Pyrophosphate; Water

## References
PMID 16678169, PMID 21173190, PMID 22409430, PMID 18238778, PMID 16460752, PMID 24549054, PMID 7772607, PMID 14702039, PMID 17974005